Drug metabolism in Acinetobacter baumannii OIFC143
Subsystem of AGORA2 Acinetobacter baumannii OIFC143, a genome-scale metabolic model of Acinetobacter baumannii OIFC143, version 2.01. It holds 6 reactions and 3 genes.

reaction | equation | compartment | EC | gene rule | PMID
Chloramphenicol Microbiota nitroreduction | Chloramphenicol + proton + Nicotinamide adenine dinucleotide phosphate - reduced ⇌ Water + Nicotinamide adenine dinucleotide phosphate + Nitrosochloramphenicol | cytosol | - | 903893.3.2385.peg or 903893.3.2541.peg or 903893.3.3174.peg | -
Cytochrome Cbb3 oxidase (Ubiquinol), periplasmatic | 4 proton [cytosol] + 0.5 O2 [cytosol] + Ubiquinol-8 [cytosol] → Water [cytosol] + 4 proton [periplasm] + Ubiquinone-8 [cytosol] | several | - | - | -
Clonazepam Microbiota nitroreduction | Clonazepam + 3 proton + 3 Nicotinamide adenine dinucleotide phosphate - reduced ⇌ 7-Aminoclonazepam + 2 Water + 3 Nicotinamide adenine dinucleotide phosphate | cytosol | - | 903893.3.2385.peg or 903893.3.2541.peg or 903893.3.3174.peg | -
H+/K+ Gastric/Non-Gastric P-ATPase And ABC ATPase, periplasmatic | ATP [cytosol] + Water [cytosol] + potassium [periplasm] → ADP [cytosol] + proton [periplasm] + potassium [cytosol] + hydrogenphosphate [cytosol] | several | 3.6.3.10, 3.6.3.12 | - | -
Nitrazepam Microbiota nitroreduction | 3 proton + 3 Nicotinamide adenine dinucleotide phosphate - reduced + Nitrazepam, Benzalin, Neozepam ⇌ 7-Amino Nitrozepam + 2 Water + 3 Nicotinamide adenine dinucleotide phosphate | cytosol | - | 903893.3.2385.peg or 903893.3.2541.peg or 903893.3.3174.peg | -
NAD(P) transhydrogenase, periplasmatic | 2 proton [periplasm] + Nicotinamide adenine dinucleotide - reduced [cytosol] + Nicotinamide adenine dinucleotide phosphate [cytosol] → 2 proton [cytosol] + Nicotinamide adenine dinucleotide [cytosol] + Nicotinamide adenine dinucleotide phosphate - reduced [cytosol] | several | 1.6.1.1 | - | -

Genes: 903893.3.2385.peg, 903893.3.2541.peg, 903893.3.3174.peg